Carnitine shuttle (cytosolic) in Homo sapiens (part 1 of 2)
Subsystem of ecModel_batch (SysBioChalmers/EnzymeConstrained_humanModels), a genome-scale metabolic model of Homo sapiens. It holds 330 reactions and 2 genes.

reaction | equation | compartment | EC | gene rule | PMID
(arm) | butyryl-CoA + L-carnitine -> pmet_HMR_0159 | cytosol | - | CPT1A or CPT1B | -
(No1) | pmet_HMR_0159 [cytosol] + 0.0057438 prot_P50416 [extracellular] -> CoA [cytosol] + O-butanoylcarnitine [cytosol] | several | - | CPT1A | -
(reversible) (arm) | CoA + O-butanoylcarnitine -> pmet_HMR_0159_REV | cytosol | - | CPT1A or CPT1B | -
(reversible) (No1) | 0.0057438 prot_P50416 [extracellular] + pmet_HMR_0159_REV [cytosol] -> butyryl-CoA [cytosol] + L-carnitine [cytosol] | several | - | CPT1A | -
(arm) | (9E)-tetradecenoyl-CoA + L-carnitine -> pmet_HMR_2611 | cytosol | - | CPT1A or CPT1B | -
(No1) | 0.0057438 prot_P50416 [extracellular] + pmet_HMR_2611 [cytosol] -> CoA [cytosol] + tetradecenoylcarnitine(5) [cytosol] | several | - | CPT1A | -
(reversible) (arm) | CoA + tetradecenoylcarnitine(5) -> pmet_HMR_2611_REV | cytosol | - | CPT1A or CPT1B | -
(reversible) (No1) | 0.0057438 prot_P50416 [extracellular] + pmet_HMR_2611_REV [cytosol] -> (9E)-tetradecenoyl-CoA [cytosol] + L-carnitine [cytosol] | several | - | CPT1A | -
(arm) | (7Z)-tetradecenoyl-CoA + L-carnitine -> pmet_HMR_2614 | cytosol | - | CPT1A or CPT1B | -
(No1) | 0.0057438 prot_P50416 [extracellular] + pmet_HMR_2614 [cytosol] -> CoA [cytosol] + tetradecenoylcarnitine(7) [cytosol] | several | - | CPT1A | -
(reversible) (arm) | CoA + tetradecenoylcarnitine(7) -> pmet_HMR_2614_REV | cytosol | - | CPT1A or CPT1B | -
(reversible) (No1) | 0.0057438 prot_P50416 [extracellular] + pmet_HMR_2614_REV [cytosol] -> (7Z)-tetradecenoyl-CoA [cytosol] + L-carnitine [cytosol] | several | - | CPT1A | -
(arm) | 5-tetradecenoyl-CoA + L-carnitine -> pmet_HMR_2620 | cytosol | - | CPT1A or CPT1B | -
(No1) | 0.0057438 prot_P50416 [extracellular] + pmet_HMR_2620 [cytosol] -> CoA [cytosol] + tetradecenoylcarnitine(9) [cytosol] | several | - | CPT1A | -
(reversible) (arm) | CoA + tetradecenoylcarnitine(9) -> pmet_HMR_2620_REV | cytosol | - | CPT1A or CPT1B | -
(reversible) (No1) | 0.0057438 prot_P50416 [extracellular] + pmet_HMR_2620_REV [cytosol] -> 5-tetradecenoyl-CoA [cytosol] + L-carnitine [cytosol] | several | - | CPT1A | -
(arm) | 7-hexadecenoyl-CoA + L-carnitine -> pmet_HMR_2633 | cytosol | - | CPT1A or CPT1B | -
(No1) | 0.0057438 prot_P50416 [extracellular] + pmet_HMR_2633 [cytosol] -> CoA [cytosol] + hexadecenoylcarnitine(9) [cytosol] | several | - | CPT1A | -
(reversible) (arm) | CoA + hexadecenoylcarnitine(9) -> pmet_HMR_2633_REV | cytosol | - | CPT1A or CPT1B | -
(reversible) (No1) | 0.0057438 prot_P50416 [extracellular] + pmet_HMR_2633_REV [cytosol] -> 7-hexadecenoyl-CoA [cytosol] + L-carnitine [cytosol] | several | - | CPT1A | -
(arm) | (10Z)-heptadecenoyl-CoA + L-carnitine -> pmet_HMR_2648 | cytosol | - | CPT1A or CPT1B | -
(No1) | 0.0057438 prot_P50416 [extracellular] + pmet_HMR_2648 [cytosol] -> CoA [cytosol] + heptadecenoylcarnitine(7) [cytosol] | several | - | CPT1A | -
(reversible) (arm) | CoA + heptadecenoylcarnitine(7) -> pmet_HMR_2648_REV | cytosol | - | CPT1A or CPT1B | -
(reversible) (No1) | 0.0057438 prot_P50416 [extracellular] + pmet_HMR_2648_REV [cytosol] -> (10Z)-heptadecenoyl-CoA [cytosol] + L-carnitine [cytosol] | several | - | CPT1A | -
(arm) | 9-heptadecenoyl-CoA + L-carnitine -> pmet_HMR_2651 | cytosol | - | CPT1A or CPT1B | -
(No1) | 0.0057438 prot_P50416 [extracellular] + pmet_HMR_2651 [cytosol] -> CoA [cytosol] + heptadecenoylcarnitine(8) [cytosol] | several | - | CPT1A | -
(reversible) (arm) | CoA + heptadecenoylcarnitine(8) -> pmet_HMR_2651_REV | cytosol | - | CPT1A or CPT1B | -
(reversible) (No1) | 0.0057438 prot_P50416 [extracellular] + pmet_HMR_2651_REV [cytosol] -> 9-heptadecenoyl-CoA [cytosol] + L-carnitine [cytosol] | several | - | CPT1A | -
(arm) | (13Z)-octadecenoyl-CoA + L-carnitine -> pmet_HMR_2657 | cytosol | - | CPT1A or CPT1B | -
(No1) | 0.0057438 prot_P50416 [extracellular] + pmet_HMR_2657 [cytosol] -> CoA [cytosol] + octadecenoylcarnitine(5) [cytosol] | several | - | CPT1A | -
(reversible) (arm) | CoA + octadecenoylcarnitine(5) -> pmet_HMR_2657_REV | cytosol | - | CPT1A or CPT1B | -
(reversible) (No1) | 0.0057438 prot_P50416 [extracellular] + pmet_HMR_2657_REV [cytosol] -> (13Z)-octadecenoyl-CoA [cytosol] + L-carnitine [cytosol] | several | - | CPT1A | -
(arm) | (9E)-octadecenoyl-CoA + L-carnitine -> pmet_HMR_2666 | cytosol | - | CPT1A or CPT1B | -
(No1) | 0.0057438 prot_P50416 [extracellular] + pmet_HMR_2666 [cytosol] -> (9E)-octadecenoylcarnitine [cytosol] + CoA [cytosol] | several | - | CPT1A | -
(reversible) (arm) | (9E)-octadecenoylcarnitine + CoA -> pmet_HMR_2666_REV | cytosol | - | CPT1A or CPT1B | -
(reversible) (No1) | 0.0057438 prot_P50416 [extracellular] + pmet_HMR_2666_REV [cytosol] -> (9E)-octadecenoyl-CoA [cytosol] + L-carnitine [cytosol] | several | - | CPT1A | -
(arm) | (7Z)-octadecenoyl-CoA + L-carnitine -> pmet_HMR_2669 | cytosol | - | CPT1A or CPT1B | -
(No1) | 0.0057438 prot_P50416 [extracellular] + pmet_HMR_2669 [cytosol] -> CoA [cytosol] + octadecenoylcarnitine(11) [cytosol] | several | - | CPT1A | -
(reversible) (arm) | CoA + octadecenoylcarnitine(11) -> pmet_HMR_2669_REV | cytosol | - | CPT1A or CPT1B | -
(reversible) (No1) | 0.0057438 prot_P50416 [extracellular] + pmet_HMR_2669_REV [cytosol] -> (7Z)-octadecenoyl-CoA [cytosol] + L-carnitine [cytosol] | several | - | CPT1A | -
(arm) | (6Z,9Z)-octadecadienoyl-CoA + L-carnitine -> pmet_HMR_2672 | cytosol | - | CPT1A or CPT1B | -
(No1) | 0.0057438 prot_P50416 [extracellular] + pmet_HMR_2672 [cytosol] -> (6Z,9Z)-octadecadienoylcarnitine [cytosol] + CoA [cytosol] | several | - | CPT1A | -
(reversible) (arm) | (6Z,9Z)-octadecadienoylcarnitine + CoA -> pmet_HMR_2672_REV | cytosol | - | CPT1A or CPT1B | -
(reversible) (No1) | 0.0057438 prot_P50416 [extracellular] + pmet_HMR_2672_REV [cytosol] -> (6Z,9Z)-octadecadienoyl-CoA [cytosol] + L-carnitine [cytosol] | several | - | CPT1A | -
(arm) | (13Z)-eicosenoyl-CoA + L-carnitine -> pmet_HMR_2681 | cytosol | - | CPT1A or CPT1B | -
(No1) | 0.0057438 prot_P50416 [extracellular] + pmet_HMR_2681 [cytosol] -> CoA [cytosol] + eicosenoylcarnitine(7) [cytosol] | several | - | CPT1A | -
(reversible) (arm) | CoA + eicosenoylcarnitine(7) -> pmet_HMR_2681_REV | cytosol | - | CPT1A or CPT1B | -
(reversible) (No1) | 0.0057438 prot_P50416 [extracellular] + pmet_HMR_2681_REV [cytosol] -> (13Z)-eicosenoyl-CoA [cytosol] + L-carnitine [cytosol] | several | - | CPT1A | -
(arm) | (11Z)-eicosenoyl-CoA + L-carnitine -> pmet_HMR_2684 | cytosol | - | CPT1A or CPT1B | -
(No1) | 0.0057438 prot_P50416 [extracellular] + pmet_HMR_2684 [cytosol] -> CoA [cytosol] + eicosenoylcarnitine(9) [cytosol] | several | - | CPT1A | -
(reversible) (arm) | CoA + eicosenoylcarnitine(9) -> pmet_HMR_2684_REV | cytosol | - | CPT1A or CPT1B | -
(reversible) (No1) | 0.0057438 prot_P50416 [extracellular] + pmet_HMR_2684_REV [cytosol] -> (11Z)-eicosenoyl-CoA [cytosol] + L-carnitine [cytosol] | several | - | CPT1A | -
(arm) | 9-eicosenoyl-CoA + L-carnitine -> pmet_HMR_2687 | cytosol | - | CPT1A or CPT1B | -
(No1) | 0.0057438 prot_P50416 [extracellular] + pmet_HMR_2687 [cytosol] -> CoA [cytosol] + eicosenoylcarnitine(11) [cytosol] | several | - | CPT1A | -
(reversible) (arm) | CoA + eicosenoylcarnitine(11) -> pmet_HMR_2687_REV | cytosol | - | CPT1A or CPT1B | -
(reversible) (No1) | 0.0057438 prot_P50416 [extracellular] + pmet_HMR_2687_REV [cytosol] -> 9-eicosenoyl-CoA [cytosol] + L-carnitine [cytosol] | several | - | CPT1A | -
(arm) | (8Z,11Z)-eicosadienoyl-CoA + L-carnitine -> pmet_HMR_2690 | cytosol | - | CPT1A or CPT1B | -
(No1) | 0.0057438 prot_P50416 [extracellular] + pmet_HMR_2690 [cytosol] -> (8Z,11Z)-eicosadienoylcarnitine [cytosol] + CoA [cytosol] | several | - | CPT1A | -
(reversible) (arm) | (8Z,11Z)-eicosadienoylcarnitine + CoA -> pmet_HMR_2690_REV | cytosol | - | CPT1A or CPT1B | -
(reversible) (No1) | 0.0057438 prot_P50416 [extracellular] + pmet_HMR_2690_REV [cytosol] -> (8Z,11Z)-eicosadienoyl-CoA [cytosol] + L-carnitine [cytosol] | several | - | CPT1A | -
(arm) | (5Z,8Z,11Z)-eicosatrienoyl-CoA + L-carnitine -> pmet_HMR_2693 | cytosol | - | CPT1A or CPT1B | -
(No1) | 0.0057438 prot_P50416 [extracellular] + pmet_HMR_2693 [cytosol] -> (5Z,8Z,11Z)-eicosatrienoylcarnitine [cytosol] + CoA [cytosol] | several | - | CPT1A | -
(reversible) (arm) | (5Z,8Z,11Z)-eicosatrienoylcarnitine + CoA -> pmet_HMR_2693_REV | cytosol | - | CPT1A or CPT1B | -
(reversible) (No1) | 0.0057438 prot_P50416 [extracellular] + pmet_HMR_2693_REV [cytosol] -> (5Z,8Z,11Z)-eicosatrienoyl-CoA [cytosol] + L-carnitine [cytosol] | several | - | CPT1A | -
(arm) | (13Z)-docosenoyl-CoA + L-carnitine -> pmet_HMR_2705 | cytosol | - | CPT1A or CPT1B | -
(No1) | 0.0057438 prot_P50416 [extracellular] + pmet_HMR_2705 [cytosol] -> CoA [cytosol] + docosenoylcarnitine [cytosol] | several | - | CPT1A | -
(reversible) (arm) | CoA + docosenoylcarnitine -> pmet_HMR_2705_REV | cytosol | - | CPT1A or CPT1B | -
(reversible) (No1) | 0.0057438 prot_P50416 [extracellular] + pmet_HMR_2705_REV [cytosol] -> (13Z)-docosenoyl-CoA [cytosol] + L-carnitine [cytosol] | several | - | CPT1A | -
(arm) | (11Z)-docosenoyl-CoA + L-carnitine -> pmet_HMR_2708 | cytosol | - | CPT1A or CPT1B | -
(No1) | 0.0057438 prot_P50416 [extracellular] + pmet_HMR_2708 [cytosol] -> CoA [cytosol] + docosenoylcarnitine(11) [cytosol] | several | - | CPT1A | -
(reversible) (arm) | CoA + docosenoylcarnitine(11) -> pmet_HMR_2708_REV | cytosol | - | CPT1A or CPT1B | -
(reversible) (No1) | 0.0057438 prot_P50416 [extracellular] + pmet_HMR_2708_REV [cytosol] -> (11Z)-docosenoyl-CoA [cytosol] + L-carnitine [cytosol] | several | - | CPT1A | -
(arm) | (6Z,9Z,12Z,15Z)-octadecatetraenoyl-CoA + L-carnitine -> pmet_HMR_2714 | cytosol | - | CPT1A or CPT1B | -
(No1) | 0.0057438 prot_P50416 [extracellular] + pmet_HMR_2714 [cytosol] -> (6Z,9Z,12Z,15Z)-octadecatetraenoylcarnitine [cytosol] + CoA [cytosol] | several | - | CPT1A | -
(reversible) (arm) | (6Z,9Z,12Z,15Z)-octadecatetraenoylcarnitine + CoA -> pmet_HMR_2714_REV | cytosol | - | CPT1A or CPT1B | -
(reversible) (No1) | 0.0057438 prot_P50416 [extracellular] + pmet_HMR_2714_REV [cytosol] -> (6Z,9Z,12Z,15Z)-octadecatetraenoyl-CoA [cytosol] + L-carnitine [cytosol] | several | - | CPT1A | -
(arm) | (8Z,11Z,14Z,17Z)-eicosatetraenoyl-CoA + L-carnitine -> pmet_HMR_2717 | cytosol | - | CPT1A or CPT1B | -
(No1) | 0.0057438 prot_P50416 [extracellular] + pmet_HMR_2717 [cytosol] -> (8Z,11Z,14Z,17Z)-eicosatetraenoylcarnitine [cytosol] + CoA [cytosol] | several | - | CPT1A | -
(reversible) (arm) | (8Z,11Z,14Z,17Z)-eicosatetraenoylcarnitine + CoA -> pmet_HMR_2717_REV | cytosol | - | CPT1A or CPT1B | -
(reversible) (No1) | 0.0057438 prot_P50416 [extracellular] + pmet_HMR_2717_REV [cytosol] -> (8Z,11Z,14Z,17Z)-eicosatetraenoyl-CoA [cytosol] + L-carnitine [cytosol] | several | - | CPT1A | -
(arm) | (5Z,8Z,11Z,14Z,17Z)-eicosapentaenoyl-CoA + L-carnitine -> pmet_HMR_2720 | cytosol | - | CPT1A or CPT1B | -
(No1) | 0.0057438 prot_P50416 [extracellular] + pmet_HMR_2720 [cytosol] -> (5Z,8Z,11Z,14Z,17Z)-eicosapentaenoylcarnitine [cytosol] + CoA [cytosol] | several | - | CPT1A | -
(reversible) (arm) | (5Z,8Z,11Z,14Z,17Z)-eicosapentaenoylcarnitine + CoA -> pmet_HMR_2720_REV | cytosol | - | CPT1A or CPT1B | -
(reversible) (No1) | 0.0057438 prot_P50416 [extracellular] + pmet_HMR_2720_REV [cytosol] -> (5Z,8Z,11Z,14Z,17Z)-eicosapentaenoyl-CoA [cytosol] + L-carnitine [cytosol] | several | - | CPT1A | -
(arm) | (7Z,10Z,13Z,16Z,19Z)-docosapentaenoyl-CoA + L-carnitine -> pmet_HMR_2726 | cytosol | - | CPT1A or CPT1B | -
(No1) | 0.0057438 prot_P50416 [extracellular] + pmet_HMR_2726 [cytosol] -> (7Z,10Z,13Z,16Z,19Z)-docosapentaenoylcarnitine [cytosol] + CoA [cytosol] | several | - | CPT1A | -
(reversible) (arm) | (7Z,10Z,13Z,16Z,19Z)-docosapentaenoylcarnitine + CoA -> pmet_HMR_2726_REV | cytosol | - | CPT1A or CPT1B | -
(reversible) (No1) | 0.0057438 prot_P50416 [extracellular] + pmet_HMR_2726_REV [cytosol] -> (7Z,10Z,13Z,16Z,19Z)-docosapentaenoyl-CoA [cytosol] + L-carnitine [cytosol] | several | - | CPT1A | -
(arm) | (4Z,7Z,10Z,13Z,16Z,19Z)-docosahexaenoyl-CoA + L-carnitine -> pmet_HMR_2730 | cytosol | - | CPT1A or CPT1B | -
(No1) | 0.0057438 prot_P50416 [extracellular] + pmet_HMR_2730 [cytosol] -> CoA [cytosol] + docosahexaenoylcarnitine [cytosol] | several | - | CPT1A | -
(reversible) (arm) | CoA + docosahexaenoylcarnitine -> pmet_HMR_2730_REV | cytosol | - | CPT1A or CPT1B | -
(reversible) (No1) | 0.0057438 prot_P50416 [extracellular] + pmet_HMR_2730_REV [cytosol] -> (4Z,7Z,10Z,13Z,16Z,19Z)-docosahexaenoyl-CoA [cytosol] + L-carnitine [cytosol] | several | - | CPT1A | -
(arm) | (11Z,14Z,17Z)-eicosatrienoyl-CoA + L-carnitine -> pmet_HMR_2733 | cytosol | - | CPT1A or CPT1B | -
(No1) | 0.0057438 prot_P50416 [extracellular] + pmet_HMR_2733 [cytosol] -> (11Z,14Z,17Z)-eicosatrienoylcarnitine [cytosol] + CoA [cytosol] | several | - | CPT1A | -
(reversible) (arm) | (11Z,14Z,17Z)-eicosatrienoylcarnitine + CoA -> pmet_HMR_2733_REV | cytosol | - | CPT1A or CPT1B | -
(reversible) (No1) | 0.0057438 prot_P50416 [extracellular] + pmet_HMR_2733_REV [cytosol] -> (11Z,14Z,17Z)-eicosatrienoyl-CoA [cytosol] + L-carnitine [cytosol] | several | - | CPT1A | -
(arm) | 13,16,19-docosatrienoyl-CoA + L-carnitine -> pmet_HMR_2736 | cytosol | - | CPT1A or CPT1B | -
(No1) | 0.0057438 prot_P50416 [extracellular] + pmet_HMR_2736 [cytosol] -> 13,16,19-docosatrienoylcarnitine [cytosol] + CoA [cytosol] | several | - | CPT1A | -
(reversible) (arm) | 13,16,19-docosatrienoylcarnitine + CoA -> pmet_HMR_2736_REV | cytosol | - | CPT1A or CPT1B | -
(reversible) (No1) | 0.0057438 prot_P50416 [extracellular] + pmet_HMR_2736_REV [cytosol] -> 13,16,19-docosatrienoyl-CoA [cytosol] + L-carnitine [cytosol] | several | - | CPT1A | -
(arm) | 10,13,16,19-docosatetraenoyl-CoA + L-carnitine -> pmet_HMR_2739 | cytosol | - | CPT1A or CPT1B | -
(No1) | 0.0057438 prot_P50416 [extracellular] + pmet_HMR_2739 [cytosol] -> 10,13,16,19-docosatetraenoylcarnitine [cytosol] + CoA [cytosol] | several | - | CPT1A | -
(reversible) (arm) | 10,13,16,19-docosatetraenoylcarnitine + CoA -> pmet_HMR_2739_REV | cytosol | - | CPT1A or CPT1B | -
(reversible) (No1) | 0.0057438 prot_P50416 [extracellular] + pmet_HMR_2739_REV [cytosol] -> 10,13,16,19-docosatetraenoyl-CoA [cytosol] + L-carnitine [cytosol] | several | - | CPT1A | -
(arm) | (7Z,10Z,13Z,16Z)-docosatetraenoyl-CoA + L-carnitine -> pmet_HMR_2759 | cytosol | - | CPT1A or CPT1B | -
(No1) | 0.0057438 prot_P50416 [extracellular] + pmet_HMR_2759 [cytosol] -> CoA [cytosol] + ocosatetraenoylcarnitine [cytosol] | several | - | CPT1A | -
(reversible) (arm) | CoA + ocosatetraenoylcarnitine -> pmet_HMR_2759_REV | cytosol | - | CPT1A or CPT1B | -
(reversible) (No1) | 0.0057438 prot_P50416 [extracellular] + pmet_HMR_2759_REV [cytosol] -> (7Z,10Z,13Z,16Z)-docosatetraenoyl-CoA [cytosol] + L-carnitine [cytosol] | several | - | CPT1A | -
(arm) | (4Z,7Z,10Z,13Z,16Z)-docosapentaenoyl-CoA + L-carnitine -> pmet_HMR_2762 | cytosol | - | CPT1A or CPT1B | -
(No1) | 0.0057438 prot_P50416 [extracellular] + pmet_HMR_2762 [cytosol] -> (4Z,7Z,10Z,13Z,16Z)-docosapentaenoylcarnitine [cytosol] + CoA [cytosol] | several | - | CPT1A | -
(reversible) (arm) | (4Z,7Z,10Z,13Z,16Z)-docosapentaenoylcarnitine + CoA -> pmet_HMR_2762_REV | cytosol | - | CPT1A or CPT1B | -
(reversible) (No1) | 0.0057438 prot_P50416 [extracellular] + pmet_HMR_2762_REV [cytosol] -> (4Z,7Z,10Z,13Z,16Z)-docosapentaenoyl-CoA [cytosol] + L-carnitine [cytosol] | several | - | CPT1A | -
(arm) | (11Z,14Z)-eicosadienoyl-CoA + L-carnitine -> pmet_HMR_2768 | cytosol | - | CPT1A or CPT1B | -
(No1) | 0.0057438 prot_P50416 [extracellular] + pmet_HMR_2768 [cytosol] -> CoA [cytosol] + eicosadienoylcarnitine [cytosol] | several | - | CPT1A | -
(reversible) (arm) | CoA + eicosadienoylcarnitine -> pmet_HMR_2768_REV | cytosol | - | CPT1A or CPT1B | -
(reversible) (No1) | 0.0057438 prot_P50416 [extracellular] + pmet_HMR_2768_REV [cytosol] -> (11Z,14Z)-eicosadienoyl-CoA [cytosol] + L-carnitine [cytosol] | several | - | CPT1A | -
(arm) | (13Z,16Z)-docosadienoyl-CoA + L-carnitine -> pmet_HMR_2771 | cytosol | - | CPT1A or CPT1B | -
(No1) | 0.0057438 prot_P50416 [extracellular] + pmet_HMR_2771 [cytosol] -> (13Z,16Z)-docosadienoylcarnitine [cytosol] + CoA [cytosol] + H+ [cytosol] | several | - | CPT1A | -
(reversible) (arm) | (13Z,16Z)-docosadienoylcarnitine + CoA + H+ -> pmet_HMR_2771_REV | cytosol | - | CPT1A or CPT1B | -
(reversible) (No1) | 0.0057438 prot_P50416 [extracellular] + pmet_HMR_2771_REV [cytosol] -> (13Z,16Z)-docosadienoyl-CoA [cytosol] + L-carnitine [cytosol] | several | - | CPT1A | -
(arm) | 10,13,16-docosatrienoyl-CoA + L-carnitine -> pmet_HMR_2774 | cytosol | - | CPT1A or CPT1B | -
(No1) | 0.0057438 prot_P50416 [extracellular] + pmet_HMR_2774 [cytosol] -> 10,13,16-docosatrienoylcarnitine [cytosol] + CoA [cytosol] | several | - | CPT1A | -
(reversible) (arm) | 10,13,16-docosatrienoylcarnitine + CoA -> pmet_HMR_2774_REV | cytosol | - | CPT1A or CPT1B | -
(reversible) (No1) | 0.0057438 prot_P50416 [extracellular] + pmet_HMR_2774_REV [cytosol] -> 10,13,16-docosatrienoyl-CoA [cytosol] + L-carnitine [cytosol] | several | - | CPT1A | -
(arm) | 12,15,18,21-tetracosatetraenoyl-CoA + L-carnitine -> pmet_HMR_2877 | cytosol | - | CPT1A or CPT1B | -
(No1) | 0.0057438 prot_P50416 [extracellular] + pmet_HMR_2877 [cytosol] -> 12,15,18,21-tetracosatetraenoylcarnitine [cytosol] + CoA [cytosol] | several | - | CPT1A | -
(reversible) (arm) | 12,15,18,21-tetracosatetraenoylcarnitine + CoA -> pmet_HMR_2877_REV | cytosol | - | CPT1A or CPT1B | -
(reversible) (No1) | 0.0057438 prot_P50416 [extracellular] + pmet_HMR_2877_REV [cytosol] -> 12,15,18,21-tetracosatetraenoyl-CoA [cytosol] + L-carnitine [cytosol] | several | - | CPT1A | -
(reversible) (arm) | acetyl-CoA + L-carnitine -> pmet_HMR_2591_REV | cytosol | - | CPT1A or CPT1B | -
(reversible) (No1) | 0.0057438 prot_P50416 [extracellular] + pmet_HMR_2591_REV [cytosol] -> CoA [cytosol] + O-acetylcarnitine [cytosol] | several | - | CPT1A | -
(arm) | CoA + O-acetylcarnitine -> pmet_HMR_2591 | cytosol | - | CPT1A or CPT1B | -
(No1) | 0.0057438 prot_P50416 [extracellular] + pmet_HMR_2591 [cytosol] -> acetyl-CoA [cytosol] + L-carnitine [cytosol] | several | - | CPT1A | -
(reversible) (arm) | L-carnitine + propanoyl-CoA -> pmet_HMR_2594_REV | cytosol | - | CPT1A or CPT1B | -
(reversible) (No1) | 0.0057438 prot_P50416 [extracellular] + pmet_HMR_2594_REV [cytosol] -> CoA [cytosol] + O-propanoylcarnitine [cytosol] | several | - | CPT1A | -
(arm) | CoA + O-propanoylcarnitine -> pmet_HMR_2594 | cytosol | - | CPT1A or CPT1B | -
(No1) | 0.0057438 prot_P50416 [extracellular] + pmet_HMR_2594 [cytosol] -> L-carnitine [cytosol] + propanoyl-CoA [cytosol] | several | - | CPT1A | -
(reversible) (arm) | L-carnitine + malonyl-CoA -> pmet_HMR_2599_REV | cytosol | - | CPT1A or CPT1B | -
(reversible) (No1) | 0.0057438 prot_P50416 [extracellular] + pmet_HMR_2599_REV [cytosol] -> CoA [cytosol] + malonyl-carnitin [cytosol] | several | - | CPT1A | -
(arm) | CoA + malonyl-carnitin -> pmet_HMR_2599 | cytosol | - | CPT1A or CPT1B | -
(No1) | 0.0057438 prot_P50416 [extracellular] + pmet_HMR_2599 [cytosol] -> L-carnitine [cytosol] + malonyl-CoA [cytosol] | several | - | CPT1A | -
(reversible) (arm) | lauroyl-CoA + L-carnitine -> pmet_HMR_2602_REV | cytosol | - | CPT1A or CPT1B | -
(reversible) (No1) | 0.0057438 prot_P50416 [extracellular] + pmet_HMR_2602_REV [cytosol] -> CoA [cytosol] + dodecanoylcarnitine [cytosol] | several | - | CPT1A | -
(arm) | CoA + dodecanoylcarnitine -> pmet_HMR_2602 | cytosol | - | CPT1A or CPT1B | -
(No1) | 0.0057438 prot_P50416 [extracellular] + pmet_HMR_2602 [cytosol] -> lauroyl-CoA [cytosol] + L-carnitine [cytosol] | several | - | CPT1A | -
(reversible) (arm) | L-carnitine + tridecanoyl-CoA -> pmet_HMR_2605_REV | cytosol | - | CPT1A or CPT1B | -
(reversible) (No1) | 0.0057438 prot_P50416 [extracellular] + pmet_HMR_2605_REV [cytosol] -> CoA [cytosol] + tridecanoylcarnitine [cytosol] | several | - | CPT1A | -
(arm) | CoA + tridecanoylcarnitine -> pmet_HMR_2605 | cytosol | - | CPT1A or CPT1B | -
(No1) | 0.0057438 prot_P50416 [extracellular] + pmet_HMR_2605 [cytosol] -> L-carnitine [cytosol] + tridecanoyl-CoA [cytosol] | several | - | CPT1A | -
(reversible) (arm) | L-carnitine + myristoyl-CoA -> pmet_HMR_2608_REV | cytosol | - | CPT1A or CPT1B | -
(reversible) (No1) | 0.0057438 prot_P50416 [extracellular] + pmet_HMR_2608_REV [cytosol] -> CoA [cytosol] + tetradecanoylcarnitine [cytosol] | several | - | CPT1A | -
(arm) | CoA + tetradecanoylcarnitine -> pmet_HMR_2608 | cytosol | - | CPT1A or CPT1B | -
(No1) | 0.0057438 prot_P50416 [extracellular] + pmet_HMR_2608 [cytosol] -> L-carnitine [cytosol] + myristoyl-CoA [cytosol] | several | - | CPT1A | -
(reversible) (arm) | L-carnitine + pentadecanoyl-CoA -> pmet_HMR_2623_REV | cytosol | - | CPT1A or CPT1B | -
(reversible) (No1) | 0.0057438 prot_P50416 [extracellular] + pmet_HMR_2623_REV [cytosol] -> CoA [cytosol] + pentadecanoylcarnitine [cytosol] | several | - | CPT1A | -
(arm) | CoA + pentadecanoylcarnitine -> pmet_HMR_2623 | cytosol | - | CPT1A or CPT1B | -
(No1) | 0.0057438 prot_P50416 [extracellular] + pmet_HMR_2623 [cytosol] -> L-carnitine [cytosol] + pentadecanoyl-CoA [cytosol] | several | - | CPT1A | -
(reversible) (arm) | L-carnitine + palmitoyl-CoA -> pmet_HMR_2626_REV | cytosol | - | CPT1A or CPT1B | -
(reversible) (No1) | 0.0057438 prot_P50416 [extracellular] + pmet_HMR_2626_REV [cytosol] -> CoA [cytosol] + L-palmitoylcarnitine [cytosol] | several | - | CPT1A | -
(arm) | CoA + L-palmitoylcarnitine -> pmet_HMR_2626 | cytosol | - | CPT1A or CPT1B | -
(No1) | 0.0057438 prot_P50416 [extracellular] + pmet_HMR_2626 [cytosol] -> L-carnitine [cytosol] + palmitoyl-CoA [cytosol] | several | - | CPT1A | -
(reversible) (arm) | L-carnitine + palmitoleoyl-CoA -> pmet_HMR_2636_REV | cytosol | - | CPT1A or CPT1B | -
(reversible) (No1) | 0.0057438 prot_P50416 [extracellular] + pmet_HMR_2636_REV [cytosol] -> CoA [cytosol] + palmitoleoyl-carnitine [cytosol] | several | - | CPT1A | -
(arm) | CoA + palmitoleoyl-carnitine -> pmet_HMR_2636 | cytosol | - | CPT1A or CPT1B | -
(No1) | 0.0057438 prot_P50416 [extracellular] + pmet_HMR_2636 [cytosol] -> L-carnitine [cytosol] + palmitoleoyl-CoA [cytosol] | several | - | CPT1A | -
(reversible) (arm) | heptadecanoyl-CoA + L-carnitine -> pmet_HMR_2642_REV | cytosol | - | CPT1A or CPT1B | -
(reversible) (No1) | 0.0057438 prot_P50416 [extracellular] + pmet_HMR_2642_REV [cytosol] -> CoA [cytosol] + heptadecanoylcarnitine [cytosol] | several | - | CPT1A | -
(arm) | CoA + heptadecanoylcarnitine -> pmet_HMR_2642 | cytosol | - | CPT1A or CPT1B | -
(No1) | 0.0057438 prot_P50416 [extracellular] + pmet_HMR_2642 [cytosol] -> heptadecanoyl-CoA [cytosol] + L-carnitine [cytosol] | several | - | CPT1A | -
(reversible) (arm) | L-carnitine + stearoyl-CoA -> pmet_HMR_2654_REV | cytosol | - | CPT1A or CPT1B | -
(reversible) (No1) | 0.0057438 prot_P50416 [extracellular] + pmet_HMR_2654_REV [cytosol] -> CoA [cytosol] + stearoylcarnitine [cytosol] | several | - | CPT1A | -
(arm) | CoA + stearoylcarnitine -> pmet_HMR_2654 | cytosol | - | CPT1A or CPT1B | -
(No1) | 0.0057438 prot_P50416 [extracellular] + pmet_HMR_2654 [cytosol] -> L-carnitine [cytosol] + stearoyl-CoA [cytosol] | several | - | CPT1A | -
(reversible) (arm) | cis-vaccenoyl-CoA + L-carnitine -> pmet_HMR_2660_REV | cytosol | - | CPT1A or CPT1B | -
(reversible) (No1) | 0.0057438 prot_P50416 [extracellular] + pmet_HMR_2660_REV [cytosol] -> CoA [cytosol] + octadecenoylcarnitine(7) [cytosol] | several | - | CPT1A | -
(arm) | CoA + octadecenoylcarnitine(7) -> pmet_HMR_2660 | cytosol | - | CPT1A or CPT1B | -
(No1) | 0.0057438 prot_P50416 [extracellular] + pmet_HMR_2660 [cytosol] -> cis-vaccenoyl-CoA [cytosol] + L-carnitine [cytosol] | several | - | CPT1A | -